One subsystem of SRR9206497.asm1 (Gibbons-Lab/2021_microbiome_course_data), a genome-scale metabolic model of an organism or community that the file does not name: 3 reactions and 3 genes.
The model file names no subsystems; reactions are grouped by the subsystem or pathway that their identifiers have in BiGG, VMH, KEGG or MetaCyc, so a group may be only a fragment of its pathway.

1. Menaquinol oxidase  71 protons
   2 H+ [cytosol] + Menaquinol 7 [cytosol] + 0.5 O2 [cytosol] => H2O [cytosol] + 2 H+ [extracellular space] + Menaquinone 7 [cytosol]
   Genes: k141_76_73

2. FMN reductase  NADPH dependent
   FMN C17H19N4O9P + H+ + Nicotinamide adenine dinucleotide phosphate - reduced => Flavin mononucleotide reduced C17H21N4O9P + Nicotinamide adenine dinucleotide phosphate  (cytosol)
   Genes: k141_100_168

3. Nitrate reductase
   2 H+ [cytosol] + Menaquinol 7 [cytosol] + Nitrate [cytosol] => H2O [cytosol] + 2 H+ [extracellular space] + Menaquinone 7 [cytosol] + Nitrite [cytosol]
   Genes: k141_57_19

Subsystem: Membrane bioenergetics